MetaCyc:pentose phosphate pathway (oxidative branch) I in Arabidopsis thaliana
Subsystem of Model Exported from COBRA Toolbox (emilpaulitz/PCM), a genome-scale metabolic model of Arabidopsis thaliana. It holds 4 reactions and 9 genes.

1. D-glucose-6-phosphate:NADP+ 1-oxidoreductase, EC 1.1.1.49
   NADP+ + D-Glucose 6-phosphate -> NADPH + 3 H+, proton + Glucono-delta-lactone-6-phosphate  (chloroplast)
   Genes: LOC117922492 or LOC117925850 or LOC117930109 or LOC117931257 or lcl_NC_048431.1_prot_XP_034696515.1_2131 or lcl_NC_048431.1_prot_XP_034696519.1_2132 or lcl_NC_048442.1_prot_XP_034702285.1_855

2. 6-Phosphogluconolactonase, EC 3.1.1.31
   H2O, water + Glucono-delta-lactone-6-phosphate -> H+, proton + 6-Phospho-D-gluconate  (chloroplast)
   Genes: LOC117933091

3. 6PG dehydrogenase, EC 1.1.1.44
   NAD+ + 6-Phospho-D-gluconate <-> NADH + CO2, carbon dioxide + Ribulose 5-phosphate  (chloroplast)
   Genes: lcl_NC_048432.1_prot_XP_034672644.1_1338

4. 6PG dehydrogenase, EC 1.1.1.44
   NADP+ + 6-Phospho-D-gluconate <-> NADPH + CO2, carbon dioxide + Ribulose 5-phosphate  (chloroplast)
   Genes: lcl_NC_048432.1_prot_XP_034672644.1_1338